Cardiolipin Biosynthesis CL(11:0/12:0/14:0/17:0) (SMP0607008)

Organism: Rattus norvegicus
Category: Metabolite Pathway / Metabolic
Propagated by homology from SMP0183040

Description
Cardiolipin (CL) is an important component of the inner mitochondrial membrane where it constitutes about 20% of the total lipid composition. It is essential for the optimal function of numerous enzymes that are involved in mitochondrial energy metabolism (Wikipedia). Cardiolipin biosynthesis occurs mainly in the mitochondria, but there also exists an alternative synthesis route for CDP-diacylglycerol that takes place in the endoplasmic reticulum. This second route may supplement this pathway. All membrane-localized enzymes are coloured dark green in the image. First, dihydroxyacetone phosphate (or glycerone phosphate) from glycolysis is used by the cytosolic enzyme glycerol-3-phosphate dehydrogenase [NAD(+)] to synthesize sn-glycerol 3-phosphate. Second, the mitochondrial outer membrane enzyme glycerol-3-phosphate acyltransferase esterifies an acyl-group to the sn-1 position of sn-glycerol 3-phosphate to form 1-acyl-sn-glycerol 3-phosphate (lysophosphatidic acid or LPA). Third, the enzyme 1-acyl-sn-glycerol-3-phosphate acyltransferase converts LPA into phosphatidic acid (PA or 1,2-diacyl-sn-glycerol 3-phosphate) by esterifying an acyl-group to the sn-2 position of the glycerol backbone. PA is then transferred to the inner mitochondrial membrane to continue cardiolipin synthesis. Fourth, magnesium-dependent phosphatidate cytidylyltransferase catalyzes the conversion of PA into CDP-diacylglycerol. Fifth, CDP-diacylglycerol--glycerol-3-phosphate 3-phosphatidyltransferase synthesizes phosphatidylglycerophosphate (PGP). Sixth, phosphatidylglycerophosphatase and protein-tyrosine phosphatase dephosphorylates PGP to form phosphatidylglycerol (PG). Last, cardiolipin synthase catalyzes the synthesis of cardiolipin by transferring a phosphatidyl group from a second CDP-diacylglycerol to PG. It requires a divalent metal cation cofactor.

References
PMID 15057822, PMID 22673903, PMID 15489334, PMID 15632090